One subsystem of EMBL GEMs Gordonia terrae 3612, a genome-scale metabolic model of Gordonia terrae 3612: 9 reactions and 13 genes.
The model file names no subsystems; reactions are grouped by the subsystem or pathway that their identifiers have in BiGG, VMH, KEGG or MetaCyc, so a group may be only a fragment of its pathway.

1. D-serine dehydrogenase
   Nicotinamide adenine dinucleotide phosphate + D-Serine <=> 2-Aminomalonate semialdehyde + H+ + Nicotinamide adenine dinucleotide phosphate - reduced  (cytosol)
   Genes: BCM27_RS03940 [WP_004022771_1]

2. L-serine dehydrogenase, EC 1.1.1.276
   Nicotinamide adenine dinucleotide phosphate + L-Serine <=> 2-Aminomalonate semialdehyde + H+ + Nicotinamide adenine dinucleotide phosphate - reduced  (cytosol)
   Genes: BCM27_RS03940 [WP_004022771_1]

3. Glycerate kinase, EC 2.7.1.31
   ATP + (R)-Glycerate => D-Glycerate 2-phosphate + ADP + H+  (cytosol)
   Genes: BCM27_RS20765 [WP_004020788_1] or BCM27_RS22925 [WP_004023730_1]

4. Phosphoglycerate dehydrogenase, EC 1.1.1.95
   3-Phospho-D-glycerate + Nicotinamide adenine dinucleotide => 3-Phosphohydroxypyruvate + H+ + Nicotinamide adenine dinucleotide - reduced  (cytosol)
   Genes: BCM27_RS14890 [WP_004019873_1] or serA [WP_004023113_1]

5. Phosphoserine transaminase, EC 2.6.1.52
   3-Phosphohydroxypyruvate + L-Glutamate => 2-Oxoglutarate + O-Phospho-L-serine  (cytosol)
   Genes: serC [WP_004020177_1]

6. Phosphoserine phosphatase (L-serine), EC 3.1.3.3
   H2O + O-Phospho-L-serine => Phosphate + L-Serine  (cytosol)
   Genes: serB [WP_004019259_1] or BCM27_RS05575 [WP_004019957_1]

7. Glycine hydroxymethyltransferase, reversible, EC 2.1.2.1
   L-Serine + 5,6,7,8-Tetrahydrofolate <=> Glycine + H2O + 5,10-Methylenetetrahydrofolate  (cytosol)
   Genes: BCM27_RS09980 [WP_004021248_1] or glyA [WP_004021462_1] or glyA [WP_033203620_1]

8. L-serine deaminase, EC 4.3.1.19
   L-Serine => Ammonium + Pyruvate  (cytosol)
   Genes: ilvA [WP_004020938_1] or BCM27_RS01060 [WP_004021461_1] or WP_033203738.1

9. D-serine deaminase, EC 4.3.1.18
   D-Serine => Ammonium + Pyruvate  (cytosol)
   Genes: BCM27_RS01060 [WP_004021461_1]

Subsystem: Glycine and Serine Metabolism